Path2Models BMID000000142443: Methane metabolism
Organism: Francisella tularensis subsp. tularensis (strain NE061598)
23 reactions and 20 genes.
The model assigns no subsystems; reactions are grouped by the KEGG pathway of their KEGG reaction, so a group may be only a fragment of its pathway. Arrows are two-way because the pipeline did not curate directions.

- D-fructofuranose 1,6-bisphosphate(4-) <=> D-glyceraldehyde 3-phosphate + glycerone phosphate in the intracellular. D-fructose-1,6-bisphosphate D-glyceraldehyde-3-phosphate-lyase (glycerone-phosphate-forming) (EC 4.1.2.13), encoded by NE061598_07575. KEGG R01068, R01070.
- H2O + D-fructofuranose 1,6-bisphosphate(4-) <=> beta-D-fructofuranose 6-phosphate(2-) + phosphate in the intracellular. D-Fructose-1,6-bisphosphate 1-phosphohydrolase (EC 3.1.3.11), encoded by NE061598_09175. KEGG R00762, R04780.
- H(+) + D-fructofuranose 1,6-bisphosphate(4-) + ADP <=> ATP + beta-D-fructofuranose 6-phosphate(2-) in the intracellular. ATP:D-fructose-6-phosphate 1-phosphotransferase (EC 2.7.1.11), encoded by NE061598_09175. KEGG R00756, R04779.
- 2-oxoglutarate + O-phospho-L-serine <=> 3-phospho-hydroxypyruvate + L-glutamate in the intracellular. 3-Phosphoserine:2-oxoglutarate aminotransferase (EC 2.6.1.52), encoded by NE061598_03175. KEGG R04173.
- H(+) + NADH(2-) + 3-phospho-hydroxypyruvate <=> 3-phospho-D-glycerate + NAD(+) in the intracellular. 3-Phospho-D-glycerate:NAD+ 2-oxidoreductase (EC 1.1.1.95), encoded by NE061598_07120. KEGG R01513.
- 3-phospho-D-glycerate <=> 2-phospho-D-glycerate in the intracellular. 2-Phospho-D-glycerate 2,3-phosphomutase (EC 5.4.2.1, 5.4.2.4), encoded by NE061598_09810. KEGG R01518.
- H2O + phosphoenolpyruvate <=> 2-phospho-D-glycerate in the intracellular. 2-phospho-D-glycerate hydro-lyase (phosphoenolpyruvate-forming) (EC 4.2.1.11), encoded by NE061598_04045. KEGG R00658.
- H(+) + NADH(2-) + oxaloacetate <=> NAD(+) + (S)-malate in the intracellular. (S)-malate:NAD+ oxidoreductase (EC 1.1.1.299, 1.1.1.37, 1.1.1.38), encoded by NE061598_03030. KEGG R00342.
- formate + NAD(+) <=> NADH(2-) + CO(2) in the intracellular. Formate:NAD+ oxidoreductase (EC 1.2.1.2), encoded by NE061598_09595. KEGG R00519.
- H(+) + CO(2) + reduced ferredoxin + acetyl-CoA(4-) <=> CoA + oxidized ferredoxin + pyruvate in the intracellular. pyruvate:ferredoxin 2-oxidoreductase (CoA-acetylating) (EC 1.2.7.-, 1.2.7.1), encoded by NE061598_08290 or NE061598_08295 or NE061598_08300. KEGG R01196.
- H2O + pyruvate + ATP <=> 2 H(+) + AMP + phosphoenolpyruvate + phosphate in the intracellular. ATP:pyruvate,water phosphotransferase (EC 2.7.9.2), encoded by NE061598_07580. KEGG R00199.
- H(+) + oxaloacetate + phosphate <=> CO(2) + H2O + phosphoenolpyruvate in the intracellular. phosphate:oxaloacetate carboxy-lyase (adding phosphate;phosphoenolpyruvate-forming) (EC 4.1.1.31), encoded by NE061598_02515. KEGG R00345.
- formate + NADP(+) <=> CO(2) + NADPH in the intracellular. formate:NADP+ oxidoreductase (EC 1.2.1.2, 1.2.1.43), encoded by NE061598_09595. KEGG R00134.
- H(+) + NADH(2-) + formaldehyde <=> methanol + NAD(+) in the intracellular. methanol:NAD+ oxidoreductase (EC 1.1.1.244), encoded by NE061598_04110. KEGG R00605.
- hydrogen peroxide + formaldehyde <=> methanol + dioxygen in the intracellular. Methanol:oxygen oxidereductase (EC 1.1.3.13), encoded by NE061598_04110. KEGG R00608.
- 2 H(+) + 2 ferrocytochrome c + formaldehyde <=> methanol + 2 ferricytochrome c in the intracellular. methanol:ferricytochrome-c oxidoreductase (EC 1.1.2.7), encoded by NE061598_04110. KEGG R01146.
- H2O + O-phospho-L-serine <=> L-serine + phosphate in the intracellular. O-phospho-L-serine phosphohydrolase (EC 3.1.3.2, 3.1.3.26, 3.1.3.3, 3.1.3.8), encoded by NE061598_03240. KEGG R00582.
- (6R)-5,10-methylenetetrahydrofolate + H2O + glycine <=> L-serine + (6S)-5,6,7,8-tetrahydrofolate in the intracellular. 5,10-Methylenetetrahydrofolate:glycine hydroxymethyltransferase (EC 2.1.2.1), encoded by NE061598_07180 or NE061598_02270. KEGG R00945.
- H2O + glycine + 5,10-methylenetetrahydromethanopterin(3-) <=> L-serine + 5,6,7,8-tetrahydromethanopterin(3-) in the intracellular. 5,10-methylenetetrahydromethanopterin:glycine hydroxymethyltransferase (EC 2.1.2.-, 2.1.2.1), encoded by NE061598_07180. KEGG R09099.
- L-serine + glyoxylate <=> glycine + 3-hydroxypyruvate in the intracellular. L-Serine:glyoxylate aminotransferase (EC 2.6.1.45), encoded by NE061598_07180. KEGG R00588.
- CoA + acetyl phosphate(2-) <=> acetyl-CoA(4-) + phosphate in the intracellular. acetyl-CoA:phosphate acetyltransferase (EC 2.3.1.8), encoded by NE061598_10205. KEGG R00230.
- diphosphate(3-) + AMP + acetyl-CoA(4-) <=> CoA + acetate + ATP in the intracellular. Acetate:CoA ligase (AMP-forming) (EC 6.2.1.1), encoded by NE061598_04355. KEGG R00235.
- acetyl phosphate(2-) + ADP <=> acetate + ATP in the intracellular. ATP:acetate phosphotransferase (EC 2.7.2.1, 2.7.2.15), encoded by NE061598_10200. KEGG R00315.

Genes: NE061598_07575, NE061598_04045, NE061598_09810, NE061598_09175, NE061598_04355, NE061598_03030, NE061598_07120, NE061598_03175, NE061598_03240, NE061598_07180, NE061598_02270, NE061598_10205, NE061598_10200, NE061598_09595, NE061598_04110, NE061598_08290, NE061598_08295, NE061598_08300, NE061598_02515, NE061598_07580